AGORA2 Acinetobacter baumannii ABNIH3: Cell wall biosynthesis
Organism: Acinetobacter baumannii ABNIH3
34 reactions and 18 genes.

1. Ethanolamine ammonia-lyase (ETHAAL), EC 4.3.1.7
   Ethanolamine => Acetaldehyde + Ammonium  (cytosol)
   Genes: ABNIH3_RS34710

2. glucosamine-1-phosphate N-acetyltransferase (G1PACT), EC 2.3.1.157
   Acetyl-CoA + D-Glucosamine 1-phosphate => N-Acetyl-D-glucosamine 1-phosphate + CoA + H+  (cytosol)
   Genes: 992404.3.3730_5_4.peg

3. glutamine synthetase (uaaAgld) (GLNSP1), EC 6.3.1.2
   ATP + Ammonium + Undecaprenyl-diphospho-N-acetylmuramoyl-(N-acetylglucosamine)-L-alanyl-D-glutamyl-L-lysyl-D-alanyl-D-alanine => ADP + H+ + phosphate + Undecaprenyl-diphospho-N-acetylmuramoyl-(N-acetylglucosamine)-L-alanyl-D-glutaminyl-L-lysyl-D-alanyl-D-alanine  (cytosol)
   Genes: ABNIH3_RS35940

4. 3-hydroxybutyryl-CoA dehydrogenase (HBCD), EC 1.1.1.157
   3-hydroxyadipyl-CoA + NAD+ => 2 H+ + NADH + 3-Oxoadipyl-CoA  (cytosol)

5. Hexadecanoyl(palmitoyl)-glycerol-3-phosphate O-acyltransferase (HDG3PACT)
   Glycerol 3-phosphate + fa6coa,Iso-C16:0 CoA Isohexadecanoyl-CoA <=> 1-hexadecanoyl-sn-glycerol 3-phosphate + CoA  (cytosol)
   Genes: ABNIH3_RS39035

6. phosphoglucosamine mutase (PGAMT), EC 5.4.2.10
   D-Glucosamine 1-phosphate <=> D-Glucosamine 6-phosphate  (cytosol)
   Genes: 992404.3.3654_3.peg

7. Polyglycerol-phosphate alpha-glucosyltransferase (PGPGT)
   Prenol-45n teichoic acid + 45 UDPglucose <=> 45 H+ + Prenol-45n teichoic acid-glucose substituted + 45 UDP  (cytosol)
   Genes: ABNIH3_RS26860 or ABNIH3_RS22015

8. Stearoyl-glycerol-3-phosphate O-acyltransferase (SGAT)
   Glycerol 3-phosphate + Stearoyl-CoA (n-C18:0CoA) => 1-octadecanoyl-sn-glycerol 3-phosphate + CoA  (cytosol)
   Genes: ABNIH3_RS39035

9. Tetradecanoyl-CoA(myristoyl)-glycerol-3-phosphate O-acyltransferase (TDG3PACT)
   Glycerol 3-phosphate + Tetradecanoyl-CoA (n-C14:0CoA) <=> 1-tetradecanoyl-sn-glycerol 3-phosphate + CoA  (cytosol)
   Genes: ABNIH3_RS39035

10. DTDP-4-Dehydrorhamnose 3, 5-Epimerase (TDPDRE), EC 5.1.3.13
   dTDP-4-dehydro-6-deoxy-alpha-D-glucose(2-) => dTDP-4-dehydro-6-deoxy-L-mannose(2-)  (cytosol)

11. Myristoyl-lipoteichoic acid synthesis n=24 linked glucose substituted (TECA2S140)
   Myristoyllipoteichoic acid (n=24), linked, unsubstituted + 24 UDPglucose <=> 24 H+ + Myristoyllipoteichoic acid (n=24), linked, glucose substituted + 24 UDP  (cytosol)
   Genes: ABNIH3_RS26860 or ABNIH3_RS22015

12. Palmitoyl-lipoteichoic acid synthesis n=24 linked glucose substituted (TECA2S160)
   Palmitoyllipoteichoic acid (n=24), linked, unsubstituted + 24 UDPglucose <=> 24 H+ + Palmitoyllipoteichoic acid (n=24), linked, glucose substituted + 24 UDP  (cytosol)
   Genes: ABNIH3_RS22015 or ABNIH3_RS26860

13. Stearoyl-lipoteichoic acsd synthesis n=24 linked glucose substituted (TECA2S180)
   Stearoyllipoteichoic acid (n=24), linked, unsubstituted + 24 UDPglucose <=> 24 H+ + Stearoyllipoteichoic acid (n=24), linked, glucose substituted + 24 UDP  (cytosol)
   Genes: ABNIH3_RS22015 or ABNIH3_RS26860

14. Anteisopentadecanoyl-lipoteichoic acid synthesis n=24 linked glucose substituted (TECA2SAI15)
   Anteisopentadecanoyllipoteichoic acid (n=24), linked, unsubstituted + 24 UDPglucose <=> Anteisopentadecanoyllipoteichoic acid (n=24), linked, glucose substituted + 24 H+ + 24 UDP  (cytosol)
   Genes: ABNIH3_RS26860 or ABNIH3_RS22015

15. Anteisoheptadecanoyl-lipoteichoic acid synthesis n=24 linked glucose substituted (TECA2SAI17)
   Anteisoheptadecanoyllipoteichoic acid (n=24), linked, unsubstituted + 24 UDPglucose <=> Anteisoheptadecanoyllipoteichoic acid (n=24), linked, glucose substituted + 24 H+ + 24 UDP  (cytosol)
   Genes: ABNIH3_RS26860 or ABNIH3_RS22015

16. Isotetradecanoyl-lipoteichoic acid synthesis n=24 linked glucose substituted (TECA2SI14)
   Isotetradecanoyllipoteichoic acid (n=24), linked, unsubstituted + 24 UDPglucose <=> 24 H+ + Isotetradecanoyllipoteichoic acid (n=24), linked, glucose substituted + 24 UDP  (cytosol)
   Genes: ABNIH3_RS26860 or ABNIH3_RS22015

17. Isopentadecanoyl-lipoteichoic acid synthesis n=24 linked glucose substituted (TECA2SI15)
   Isopentadecanoyllipoteichoic acid (n=24), linked, unsubstituted + 24 UDPglucose <=> 24 H+ + Isopentadecanoyllipoteichoic acid (n=24), linked, glucose substituted + 24 UDP  (cytosol)
   Genes: ABNIH3_RS26860 or ABNIH3_RS22015

18. Isohexadecanoyl-lipoteichoic acid synthesis n=24 linked glucose substituted (TECA2SI16)
   Isohexadecanoyllipoteichoic acid (n=24), linked, unsubstituted + 24 UDPglucose <=> 24 H+ + Isohexadecanoyllipoteichoic acid (n=24), linked, glucose substituted + 24 UDP  (cytosol)
   Genes: ABNIH3_RS26860 or ABNIH3_RS22015

19. Isoheptadecanoyl-lipoteichoic acid synthesis n=24 linked glucose substituted (TECA2SI17)
   Isoheptadecanoyllipoteichoic acid (n=24), linked, unsubstituted + 24 UDPglucose <=> 24 H+ + Isoheptadecanoyllipoteichoic acid (n=24), linked, glucose substituted + 24 UDP  (cytosol)
   Genes: ABNIH3_RS22015 or ABNIH3_RS26860

20. UDP-N-acetylenolpyruvoylglucosamine reductase (UAPGR), EC 1.1.1.158
   H+ + NADPH + UDP-N-acetyl-3-O-(1-carboxyvinyl)-D-glucosamine => NADP+ + UDP-N-acetylmuramate  (cytosol)
   Genes: ABNIH3_RS34415

21. UDP-N-acetylmuramoyl-L-alanine synthetase (UAMAS), EC 6.3.2.8
   L-alanine + ATP + UDP-N-acetylmuramate => ADP + H+ + phosphate + UDP-N-acetylmuramoyl-L-alanine  (cytosol)
   Genes: ABNIH3_RS40240

22. UDP-N-acetylmuramoyl-L-alanyl-D-glutamate synthetase (UAMAGS), EC 6.3.2.9
   ATP + D-Glutamate + UDP-N-acetylmuramoyl-L-alanine => ADP + H+ + phosphate + UDP-N-acetylmuramoyl-L-alanyl-D-glutamate  (cytosol)
   Genes: ABNIH3_RS38270

23. UDP-N-acetylmuramoyl-L-alanyl-D-glutamyl-meso-2,6-diaminopimelate synthetase (UAAGDS), EC 6.3.2.13
   meso-2,6-Diaminoheptanedioate + ATP + UDP-N-acetylmuramoyl-L-alanyl-D-glutamate => ADP + H+ + phosphate + UDP-N-acetylmuramoyl-L-alanyl-D-gamma-glutamyl-meso-2,6-diaminopimelate  (cytosol)
   Genes: ABNIH3_RS39575

24. UDP-N-acetylmuramoyl-L-alanyl-D-glutamyl-meso-2,6-diaminopimeloyl-D-alanyl-D-alanine synthetase (UGMDDS), EC 6.3.2.15
   D-Alanyl-D-alanine + ATP + UDP-N-acetylmuramoyl-L-alanyl-D-gamma-glutamyl-meso-2,6-diaminopimelate => ADP + H+ + phosphate + UDP-N-acetylmuramoyl-L-alanyl-D-glutamyl-meso-2,6-diaminopimeloyl-D-alanyl-D-alanine  (cytosol)

25. phospho-N-acetylmuramoyl-pentapeptide-transferase (meso-2,6-diaminopimelate) (PAPPT3), EC 2.7.8.13
   Undecaprenyl phosphate + UDP-N-acetylmuramoyl-L-alanyl-D-glutamyl-meso-2,6-diaminopimeloyl-D-alanyl-D-alanine => Undecaprenyl-diphospho-N-acetylmuramoyl-L-alanyl-D-glutamyl-meso-2,6-diaminopimeloyl-D-alanyl-D-alanine + UMP  (cytosol)
   Genes: ABNIH3_RS39565

26. UDP-N-acetylglucosamine-N-acetylmuramyl-(pentapeptide)pyrophosphoryl-undecaprenol N-acetylglucosamine transferase (UAGPT3), EC 2.4.1.227
   UDP-N-acetyl-alpha-D-glucosamine(2-) + Undecaprenyl-diphospho-N-acetylmuramoyl-L-alanyl-D-glutamyl-meso-2,6-diaminopimeloyl-D-alanyl-D-alanine => H+ + Undecaprenyl-diphospho-N-acetylmuramoyl-(N-acetylglucosamine)-L-ala-D-glu-meso-2,6-diaminopimeloyl-D-ala-D-ala + UDP  (cytosol)
   Genes: ABNIH3_RS40245

27. glutamine synthetase (uaagmda) (GLNSP3), EC 6.3.1.2
   ATP + Ammonium + Undecaprenyl-diphospho-N-acetylmuramoyl-(N-acetylglucosamine)-L-ala-D-glu-meso-2,6-diaminopimeloyl-D-ala-D-ala => ADP + H+ + phosphate + Undecaprenyl-diphospho-N-acetylmuramoyl-(N-acetylglucosamine)-L-alanyl-D-glutaminyl-meso-2,6-diaminopimeloyl-D-alanyl-D-alanine  (cytosol)
   Genes: ABNIH3_RS35940

28. Peptidoglycan subunit synthesis (PEPGLY)
   Peptidoglycan polymer (n-1 subunits) + H+ + Undecaprenyl-diphospho-N-acetylmuramoyl-(N-acetylglucosamine)-L-ala-D-glu-meso-2,6-diaminopimeloyl-D-ala-D-ala => Peptidoglycan polymer (n subunits) + CO2 + Undecaprenyl diphosphate  (cytosol)
   Genes: ABNIH3_RS35595 or ABNIH3_RS39550

29. undecaprenyl-diphosphatase (UDCPDP), EC 3.6.1.27
   H2O + Undecaprenyl diphosphate => H+ + phosphate + Undecaprenyl phosphate  (cytosol)
   Genes: ABNIH3_RS22670

30. phospho-N-acetylmuramoyl-pentapeptide-transferase (gamma-glutamate) (PAPPT2), EC 2.7.8.13
   UDP-N-acetylmuramoyl-L-alanyl-gamma-D-glutamyl-L-lysyl-D-alanyl-D-alanine + Undecaprenyl phosphate => Undecaprenyl-diphospho-N-acetylmuramoyl-L-alanyl-gamma-D-glutamyl-L-lysyl-D-alanyl-D-alanine + UMP  (cytosol)
   Genes: ABNIH3_RS39565

31. UDP-N-acetylglucosamine-N-acetylmuramyl-(pentapeptide)pyrophosphoryl-undecaprenol N-acetylglucosamine transferase (UAGPT2), EC 2.4.1.227
   Undecaprenyl-diphospho-N-acetylmuramoyl-L-alanyl-gamma-D-glutamyl-L-lysyl-D-alanyl-D-alanine + UDP-N-acetyl-alpha-D-glucosamine(2-) => H+ + Undecaprenyl-diphospho-N-acetylmuramoyl-(N-acetylglucosamine)-L-alanyl-gamma-D-glutamyl-L-lysyl-D-alanyl-D-alanine + UDP  (cytosol)
   Genes: ABNIH3_RS40245

32. glutamine synthetase (uaaGgla) (GLNSP2), EC 6.3.1.2
   ATP + Ammonium + Undecaprenyl-diphospho-N-acetylmuramoyl-(N-acetylglucosamine)-L-alanyl-gamma-D-glutamyl-L-lysyl-D-alanyl-D-alanine => ADP + H+ + phosphate + Undecaprenyl-diphospho-N-acetylmuramoyl-(N-acetylglucosamine)-L-alanyl-D-isoglutaminyl-L-lysyl-D-alanyl-D-alanine  (cytosol)
   Genes: ABNIH3_RS35940

33. Undecaprenyl diphosphate synthase (UDCPDPS), EC 2.5.1.31
   Farnesyl diphosphate + 8 Isopentenyl diphosphate => 8 Diphosphate + Undecaprenyl diphosphate  (cytosol)
   Genes: ABNIH3_RS29140

34. URFGTT, EC 2.1.1.-
   2-Octaprenyl-6-methoxy-1,4-benzoquinone + S-Adenosyl-L-methionine => 2-Octaprenyl-3-methyl-6-methoxy-1,4-benzoquinone + S-Adenosyl-L-homocysteine + H+  (cytosol)
   Genes: 992404.3.3185_13.peg